Glycolysis / Gluconeogenesis in an organism or community that the file does not name
Subsystem of reconstructor (mishakula-group/BioEMMA_article), a genome-scale metabolic model of an organism or community that the file does not name. It holds 36 reactions and 84 genes.
The model file names no subsystems; reactions are grouped by the subsystem or pathway that their identifiers have in BiGG, VMH, KEGG or MetaCyc, so a group may be only a fragment of its pathway.

reaction | equation | compartment | EC | gene rule | PMID
rxn06678_c: Protein-N(pai)-phosphohistidine:sugar N(pai)-phosphotransferase | Salicin + Protein N-pros-phosphohistidine <=> Salicin-6P + Protein histidine | cytosol | 2.7.1.69 | eco:b2417 or emx:FKV68_23350 or eco:b2715 | -
rxn03482_c: Salicin 6-phosphate glucohydrolase | H2O + Salicin-6P <=> Saligenin + beta-D-Glucose 6-phosphate | cytosol | 3.2.1.86 | eco:b2716 or eco:b3721 or ecl:EcolC_0808 or eco:b1734 | -
rxn33404_c: Glucokinase | ATP + beta-D-Glucose <=> beta-D-Glucose 6-phosphate + ADP + H+ | cytosol | 2.7.1.1, 2.7.1.2 | eco:b2388 or hals:D7D81_05640 or myl:C3E77_01360 or cbo:CBO1602 or mnr:ACZ75_24340 or ptx:ABW99_20025 or aon:DEH84_11885 or miu:ABE85_02535 or gym:GYMC10_4090 | -
rxn03481_c: Arbutin 6-phosphate glucohydrolase | H2O + Arbutin-6P <=> Quinol + beta-D-Glucose 6-phosphate | cytosol | 3.2.1.86 | eco:b2716 or eco:b3721 or ecl:EcolC_0808 or eco:b1734 | -
rxn34220_c: Glucose-6-Phosphate Isomerase | D-glucose-6-phosphate <=> beta-D-Glucose 6-phosphate | cytosol | 5.1.3.15, 5.3.1.9 | vei:Veis_4222 or eco:b4025 or eco:b1780 or stek:AXG53_18125 | -
rxn33486_c: Glucose-6-Phosphate Isomerase | beta-D-Glucose 6-phosphate <=> D-fructose-6-phosphate | cytosol | 5.3.1.9 | vei:Veis_4222 or eco:b4025 | -
rxn15363_c: Protein-N(pai)-phosphohistidine:sugar N(pai)-phosphotransferase | ALPHA-D-GLUCOSE + Protein N-pros-phosphohistidine <=> 6-O-phosphonato-alpha-D-glucopyranose + Protein histidine | cytosol | 2.7.1.69 | eco:b2417 or emx:FKV68_23350 or eco:b1101 or eco:b1621 | -
rxn06860_c: Protein-N(pai)-phosphohistidine:sugar N(pai)-phosphotransferase | Ursin + Protein N-pros-phosphohistidine <=> Arbutin-6P + Protein histidine | cytosol | 2.7.1.69 | eco:b2417 or emx:FKV68_23350 or eco:b2715 | -
rxn38359_c: ATP:alpha-D-glucose 6-phosphotransferase | ATP + ALPHA-D-GLUCOSE <=> ADP + H+ + 6-O-phosphonato-alpha-D-glucopyranose | cytosol | 2.7.1.1, 2.7.1.2 | eco:b2388 or hals:D7D81_05640 or myl:C3E77_01360 or cbo:CBO1602 or mnr:ACZ75_24340 or ptx:ABW99_20025 or aon:DEH84_11885 or miu:ABE85_02535 or gym:GYMC10_4090 | -
rxn38399_c: RXN-6182 | 6-O-phosphonato-alpha-D-glucopyranose <=> 6-O-phosphonato-beta-D-fructofuranose | cytosol | 5.3.1.9 | vei:Veis_4222 or eco:b4025 | -
rxn30665_c: D-fructose 1,6-diphosphatase | H2O + 1,6-di-O-phosphonato-beta-D-fructofuranose <=> Phosphate + 6-O-phosphonato-beta-D-fructofuranose | cytosol | 3.1.3.11 | eco:b2930 or eco:b4232 or eco:b3925 | -
rxn38004_c: 6-phosphofructokinase | ATP + 6-O-phosphonato-beta-D-fructofuranose <=> ADP + H+ + 1,6-di-O-phosphonato-beta-D-fructofuranose | cytosol | 2.7.1.11 | eco:b3916 or eco:b1723 | -
rxn38097_c: 1,6-Diphosphofructose aldolase | 1,6-di-O-phosphonato-beta-D-fructofuranose <=> Glycerone-phosphate + Glyceraldehyde3-phosphate | cytosol | 4.1.2.13 | eco:b2925 or eco:b2097 or dov:DSCO28_33870 or has:Halsa_0384 | -
rxn33035_c: Triosephosphate Isomerase | Glyceraldehyde3-phosphate <=> Glycerone-phosphate | cytosol | 5.3.1.1 | eco:b3919 | -
rxn38113_c: 3-phosphoglyceraldehyde dehydrogenase | NAD + Phosphate + Glyceraldehyde3-phosphate <=> NADH + H+ + 1,3-Bisphospho-D-glycerate | cytosol | 1.2.1.12, 1.2.1.59 | sdz:Asd1617_02357 or eun:UMNK88_1816 or sfl:SF1796 or eco:b1779 | -
rxn38257_c: 3-PGK | 3-Phosphoglycerate + ATP <=> 1,3-Bisphospho-D-glycerate + ADP | cytosol | 2.7.2.3 | dsd:GD606_04755 or eco:b2926 | -
rxn38034_c: ALCOHOL-DEHYDROG-RXN | Ethanol + NAD <=> NADH + H+ + Acetaldehyde | cytosol | 1.1.1.1, 1.1.1.71 | trb:HB776_05105 or eco:b3589 or msl:Msil_1821 or pnl:PNK_1829 or eco:b2453 or eco:b0356 or eco:b1478 or hya:HY04AAS1_1631 or eco:b1241 | -
rxn31363_c: Aldehyde Dehydrogenase, Putative / Antiquitin, Putative | H2O + NADP + Acetaldehyde <=> NADPH + Acetate + 2 H+ | cytosol | 1.2.1.3, 1.2.1.4, 1.2.1.5 | eco:b3588 | -
rxn30338_c: Acetyl-Coa Synthetase | ATP + CoA + Acetate => PPi + AMP + Acetyl-CoA + H+ | cytosol | 6.2.1.1 | hyb:Q5W_03760 or eco:b4069 or tts:Ththe16_1264 | -
rxn35453_c: pyruvate synthase | CoA + Pyruvate + 2 Oxidizedferredoxin <=> CO2 + Acetyl-CoA + H+ + 2 Reducedferredoxin | cytosol | 1.2.7.-, 1.2.7.1 | eco:b1378 | -
rxn38077_c: DIHYDLIPACETRANS-RXN | Dihydrolipoamide + Acetyl-CoA <=> CoA + S-Acetyldihydrolipoamide | cytosol | 2.3.1.12 | eco:b0115 | -
rxn34254_c: 2-(alpha-Hydroxyethyl)thiamine diphosphate:lipoamide | Lipoamide + 2-Hydroxyethyl-ThPP <=> TPP + S-Acetyldihydrolipoamide | cytosol | 1.2.4.1 | eco:b0114 | -
rxn31361_c: pyruvate dehydrogenase E1 component alpha subunit | TPP + Pyruvate + H+ => 2-Hydroxyethyl-ThPP + CO2 | cytosol | 1.2.4.1, 2.2.1.6, 4.1.1.1 | eco:b0114 or eco:b0078 or eco:b0077 or eco:b3769 or eco:b3671 or msa:Mycsm_04004 or eco:b3670 or rub:GBA63_11955 or eoi:ECO111_4594 or edj:ECDH1ME8569_3648 | -
rxn31758_c: Acetate--Coa Ligase (Adp-Forming) | ATP + CoA + Acetate <=> ADP + Phosphate + Acetyl-CoA | cytosol | 6.2.1.13 | tag:Tagg_0726 | -
rxn00519_c: Itp:Oxaloacetate Carboxy-Lyase (Adding Itp; Phosphoenolpyruvate-Forming) | ITP + Oxaloacetate => IDP + CO2 + Phosphoenolpyruvate | cytosol | 4.1.1.32 | tbz:BK011_03200 | -
rxn00305_c: Gtp:Oxaloacetate Carboxy-Lyase (Adding Gtp;Phosphoenolpyruvate-Forming) | Oxaloacetate + GTP <=> GDP + CO2 + Phosphoenolpyruvate | cytosol | 4.1.1.32 | tbz:BK011_03200 | -
rxn35519_c: ATP:oxaloacetate carboxy-lyase (transphosphorylating) | ATP + Oxaloacetate <=> ADP + CO2 + Phosphoenolpyruvate | cytosol | 4.1.1.49 | eco:b3403 | -
rxn35242_c: ATP:pyruvate 2-O-phosphotransferase | ADP + Phosphoenolpyruvate + H+ <=> ATP + Pyruvate | cytosol | 2.7.1.40 | eco:b1854 or eco:b1676 | -
rxn34240_c: (S)-Lactate:NAD+ oxidoreductase | NAD + L-Lactate <=> NADH + Pyruvate + H+ | cytosol | 1.1.1.27 | bpe:BP0379 | -
rxn37953_c: 14-3-2-protein | 2-Phospho-D-glycerate <=> H2O + Phosphoenolpyruvate | cytosol | 4.2.1.11 | eco:b2779 or pfla:Pflav_081640 | -
rxn15095_c: Alpha-D-Glucose-1-Phosphate Phosphohydrolase | Glucose-1-phosphate + H2O => Phosphate + ALPHA-D-GLUCOSE | cytosol | 3.1.3.10 | eco:b1002 or eco:b3885 | -
rxn35234_c: 2-Phospho-D-glycerate 2,3-phosphomutase | 3-Phosphoglycerate <=> 2-Phospho-D-glycerate | cytosol | 5.4.2.1, 5.4.2.11, 5.4.2.12 | eco:b3612 or paih:ASL14_08275 or eco:b4395 or eco:b0755 | -
rxn33867_c: Phosphoglucomutase | Glucose-1-phosphate <=> D-glucose-6-phosphate | cytosol | 5.4.2.2, 5.4.2.5 | stur:STURON_00823 or eco:b0688 | -
rxn34185_c: Aldose 1-epimerase | D-Glucose <=> beta-D-Glucose | cytosol | 5.1.3.3 | eco:b3879 or sfv:SFV_2592 or eco:b0756 | -
rxn03517_c: Ethanol:Cytochrome C Oxidoreductase | Pyrroloquinoline-quinone + Ethanol => Acetaldehyde + PQQH2 | cytosol | 1.1.2.8 | sacg:FDZ84_00605 | -
rxn31329_c: Enzyme N6-(Dihydrolipoyl)Lysine:Nad+ Oxidoreductase; Dihydrolipoyl Dehydrogenase | NAD + Dihydrolipoamide-E <=> Enzyme N6-(lipoyl)lysine + NADH + H+ | cytosol | 1.8.1.4 | eco:b0116 | -

Genes: eco:b2417, emx:FKV68_23350, eco:b1101, eco:b1621, eco:b2715, eco:b2925, eco:b2097, dov:DSCO28_33870, has:Halsa_0384, dsd:GD606_04755, eco:b2926, trb:HB776_05105, eco:b3589, msl:Msil_1821, pnl:PNK_1829, eco:b2453, eco:b0356, eco:b1478, hya:HY04AAS1_1631, eco:b1241, tbz:BK011_03200, sdz:Asd1617_02357, eun:UMNK88_1816, sfl:SF1796, eco:b1779, eco:b3403, eco:b1002, eco:b3885, eco:b0114, eco:b0078, eco:b0077, eco:b3769, eco:b3671, msa:Mycsm_04004, eco:b3670, rub:GBA63_11955, eoi:ECO111_4594, edj:ECDH1ME8569_3648, eco:b3612, paih:ASL14_08275, eco:b4395, eco:b0755, eco:b3588, eco:b2388, hals:D7D81_05640, myl:C3E77_01360, cbo:CBO1602, mnr:ACZ75_24340, ptx:ABW99_20025, aon:DEH84_11885, miu:ABE85_02535, gym:GYMC10_4090, eco:b1378, eco:b2930, eco:b4232, eco:b3925, stur:STURON_00823, eco:b0688, eco:b0115, eco:b1854, eco:b1676, eco:b2716, eco:b3721, ecl:EcolC_0808, eco:b1734, eco:b2779, pfla:Pflav_081640, hyb:Q5W_03760, eco:b4069, tts:Ththe16_1264, vei:Veis_4222, eco:b4025, eco:b1780, stek:AXG53_18125, bpe:BP0379, eco:b3879, sfv:SFV_2592, eco:b0756, tag:Tagg_0726, sacg:FDZ84_00605, eco:b0116, eco:b3916, eco:b1723, eco:b3919